# Oxidative phosphorylation - Lactobacillus acidophilus FSI4
KEGG pathway laf00190
Organism: Lactobacillus acidophilus FSI4 (Prokaryotes > Bacteria > Bacilli > Lactobacillus)
Derived from the reference map by orthology, which does not show that the pathway is active here.
Class: Metabolism > Energy metabolism

[Genes]
* mntA (SD55_1229): H+-transporting ATPase [K01535; EC 7.1.2.1]
* SD55_0791: F-type H+-transporting ATPase subunit a [K02108]
* SD55_0793: F-type H+-transporting ATPase subunit b [K02109]
* SD55_0792: F-type H+-transporting ATPase subunit c [K02110]
* SD55_0795: F-type H+/Na+-transporting ATPase subunit alpha [K02111; EC 7.1.2.2, 7.2.2.1]
* SD55_0797: F-type H+/Na+-transporting ATPase subunit beta [K02112; EC 7.1.2.2, 7.2.2.1]
* SD55_0794: F-type H+-transporting ATPase subunit delta [K02113]
* atpC (SD55_0798): F-type H+-transporting ATPase subunit epsilon [K02114]
* SD55_0796: F-type H+-transporting ATPase subunit gamma [K02115]
* SD55_1132: manganese-dependent inorganic pyrophosphatase [K15986; EC 3.6.1.1]

[Modules complete in this genome]
* F-type ATPase, prokaryotes and chloroplasts (M00157)
